469610.0 (lanl/friendlyNets): Riboflavin metabolism
Organism: Burkholderiales bacterium 1_1_47
7 reactions and 4 genes.
The model file names no subsystems; reactions are grouped by the subsystem or pathway that their identifiers have in BiGG, VMH, KEGG or MetaCyc, so a group may be only a fragment of its pathway.

1. 2,5-Diamino-6-hydroxy-4-(5-phosphoribosylamino)-pyrimidine 2-aminohydrolase (rxn02475_c0), EC 3.5.4.26
   2,5-Diamino-6-(5'-phosphoribosylamino)-4-pyrimidineone + H2O + H+ → 5-Amino-6--5-phosphoribosylaminouracil + NH3  (cytosol)
   Genes: EFL82109.1

2. 5-amino-6-(5-phosphoribitylamino)uracil:NADP+ 1'-oxidoreductase (rxn02474_c0), EC 1.1.1.193
   5-Amino-6--5-phosphoribitylaminouracil + NADP ⇌ NADPH + H+ + 5-Amino-6--5-phosphoribosylaminouracil  (cytosol)
   Genes: EFL82109.1

3. 2,5-diamino-6-ribitylamino-4(3H)-pyrimidinone 5'-phosphate deaminase (rxn10506_c0), EC 3.5.4.-
   2,5-diamino-6-ribitylamino-4(3H)-pyrimidinone 5'-phosphate + H2O + H+ → NH3 + 5-Amino-6--5-phosphoribitylaminouracil  (cytosol)
   Genes: EFL82109.1

4. ATP:riboflavin 5'-phosphotransferase (rxn00392_c0), EC 2.7.1.26
   Riboflavin + ATP → FMN + ADP + H+  (cytosol)
   Genes: EFL82782.1

5. ATP:FMN adenylyltransferase (rxn00122_c0), EC 2.7.7.2
   ATP + FMN → PPi + FAD  (cytosol)
   Genes: EFL82782.1

6. 5-amino-6-(D-ribitylamino)uracil butanedionetransferase (rxn03080_c0), EC 2.5.1.78
   4--1-D-Ribitylamino-5-aminouracil + 3-4-dihydroxy-2-butanone4-phosphate → 6-7-Dimethyl-8--1-D-ribityllumazine + 2 H2O + Phosphate + H+  (cytosol)
   Genes: EFL82107.1

7. 6,7-Dimethyl-8-(1-D-ribityl)lumazine:6,7-dimethyl-8-(1-D-ribityl)lumazine 2,3-butanediyltransferase (rxn00048_c0), EC 2.5.1.9
   H+ + 2 6-7-Dimethyl-8--1-D-ribityllumazine → Riboflavin + 4--1-D-Ribitylamino-5-aminouracil  (cytosol)
   Genes: EFL82108.1

Genes: EFL82782.1, EFL82107.1, EFL82108.1, EFL82109.1